One subsystem of GCA_000011065.1 (dienerlab/2026_strain_course), a genome-scale metabolic model of an organism or community that the file does not name: 4 reactions and 3 genes.

- ATP + Sulfate <-> PPi + APS in the cytosol. ATP:sulfate adenylyltransferase (EC 2.7.7.4), encoded by AE015928_1_422 and AE015928_1_423.
- ATP + APS -> H+ + ADP + 3-phosphoadenylylsulfate in the cytosol. ATP:adenylylsulfate 3'-phosphotransferase (EC 2.7.1.25), encoded by AE015928_1_421.
- ATP + Selenate -> H+ + PPi + Adenylylselenate in the cytosol. ATP:selenate adenylyltransferase (EC 2.7.7.4), encoded by AE015928_1_422 and AE015928_1_423.
- ATP + Adenylylselenate -> H+ + ADP + 3'-Phosphoadenylylselenate in the cytosol. ATP:adenylylsulfate 3'-phosphotransferase (EC 2.7.1.25), encoded by AE015928_1_421.

Genes: AE015928_1_421, AE015928_1_422, AE015928_1_423

Subsystem: PWY1ZNC-1